One subsystem of metaCycRxns (SysBioChalmers/RAVEN), a genome-scale metabolic model of an organism or community that the file does not name: 5 reactions.

reaction | equation | compartment | EC | gene rule | PMID
RXN-15394 | (+)-Sandaracopimaradiene + O2 + Red-NADPH-Hemoprotein-Reductases → 7beta-hydroxy-ent-sandaracopimaradiene + Flavin + H2O | several | - | - | -
7beta-hydroxy-sandaracopimradiene hydroxylase | 7beta-hydroxy-ent-sandaracopimaradiene + O2 + Red-NADPH-Hemoprotein-Reductases → (3alpha,5beta,7beta,9beta,10alpha)-pimara-8(14),15-diene-3,7-diol + Flavin + H2O | several | - | - | 23795884
RXN-15379 | (+)-Sandaracopimaradiene + O2 + Red-NADPH-Hemoprotein-Reductases → (3alpha,5beta,9beta,10alpha)-pimara-8(14),15-dien-3-ol + Flavin + H2O | several | 1.14.14.70 | - | -
RXN-15382 | (3alpha,5beta,9beta,10alpha)-pimara-8(14),15-dien-3-ol + O2 + Red-NADPH-Hemoprotein-Reductases → (3alpha,5beta,7beta,9beta,10alpha)-pimara-8(14),15-diene-3,7-diol + Flavin + H2O | several | 1.14.14.123 | - | -
RXN-15381 | (3alpha,5beta,9beta,10alpha)-pimara-8(14),15-dien-3-ol + O2 + Red-NADPH-Hemoprotein-Reductases → (3alpha,5beta,9beta,10alpha)-pimara-8(14),15-diene-3,9-diol + Flavin + H2O | several | 1.14.14.122 | - | -

Subsystem: oryzalexin D and E biosynthesis